AGORA2 Staphylococcus aureus M1253: Nucleotide interconversion
Organism: Staphylococcus aureus M1253
67 reactions and 30 genes.

reaction | equation | compartment | EC | gene rule | PMID
2,3-Cyclic UMP 3-nucleotidohydrolase | 2,3-cyclic UMP(1-) + Water → 3-UMP(2-) + proton | cytosol | 3.1.4.16 | U7E_RS08895 or U7E_RS13360 | -
2,3-Cyclic CMP 3-nucleotidohydrolase | 2,3-Cyclic CMP + Water → 3-cmp + proton | cytosol | 3.1.4.16 | U7E_RS08895 or U7E_RS13360 | -
2,3-Cyclic AMP 3-nucleotidohydrolase | 2,3-Cyclic AMP + Water → 3-AMP(2-) + proton | cytosol | 3.1.4.16 | U7E_RS08895 or U7E_RS13360 | -
2,3-Cyclic GMP 3-nucleotidohydrolase | 2,3-Cyclic GMP + Water → 3-GMP + proton | cytosol | 3.1.4.16 | U7E_RS13360 or U7E_RS08895 | -
Adenylate Kinase | AMP + ATP ⇌ 2 ADP | cytosol | 2.7.4.3 | 1158480.3.352_17.peg | -
adenylate kinase (Inorganic triphosphate) | AMP + triphosphate(5-) ⇌ ADP + Diphosphate | cytosol | 2.7.4.3 | U7E_RS05860 | -
Adentylate Kinase (GTP) | AMP + GTP ⇌ ADP + GDP | cytosol | 2.7.4.10, 2.7.4.4 | 1158480.3.352_17.peg | -
Adenylate Cyclase | ATP → 3,5-cyclic AMP(1-) + Diphosphate | cytosol | 4.6.1.1 | U7E_RS12945 or U7E_RS12945 | -
ADPribose Diphosphatase | ADPribose + Water → AMP + 2 proton + alpha-D-Ribose 5-phosphate | cytosol | 3.6.1.13 | U7E_RS15705 | -
3, 5-Bisphosphate Nucleotidase | Water + adenosine 3,5-bismonophosphate(4-) → AMP + hydrogenphosphate | cytosol | 3.1.3.7, 3.1.3.97 | - | -
ATPcytidine 5-Phosphotransferase | ATP + Cytidine → ADP + CMP + proton | cytosol | 2.7.1.213, 2.7.1.48 | U7E_RS16250 | -
cytidine kinase (GTP) | Cytidine + GTP → CMP + GDP + proton | cytosol | 2.7.1.213, 2.7.1.48 | U7E_RS16250 | -
Cytidylate Kinase (CMP) | ATP + CMP ⇌ ADP + CDP | cytosol | 2.7.4.14, 2.7.4.25 | U7E_RS15595 | -
adenylate kinase (CTP) | AMP + CTP ⇌ ADP + CDP | cytosol | - | 1158480.3.352_17.peg | -
Nucleoside-Diphosphate Kinase (ATP:CDP) | ATP + CDP ⇌ ADP + CTP | cytosol | 2.7.4.6 | U7E_RS15555 | -
ribonucleoside-triphosphate reductase (CTP) | CTP + Reduced thioredoxin → dCTP + Water + Oxidized thioredoxin | cytosol | 1.17.4.2 | U7E_RS07755 | -
adenylate kinase (dCTP) | AMP + dCTP ⇌ ADP + dCDP | cytosol | - | 1158480.3.352_17.peg | -
Cytidylate Kinase (dCMP) | ATP + dCMP ⇌ ADP + dCDP | cytosol | 2.7.4.13, 2.7.4.14, 2.7.4.25 | U7E_RS15595 | -
Nucleoside-Diphosphate Kinase (ATP:dCDP) | ATP + dCDP ⇌ ADP + dCTP | cytosol | 2.7.4.6 | U7E_RS15555 | -
Ribonucleoside-Diphosphate Reductase (CDP) | CDP + Reduced thioredoxin → dCDP + Water + Oxidized thioredoxin | cytosol | 1.17.4.1 | U7E_RS11715 and U7E_RS11710 and U7E_RS11720 | -
Deoxyuridine Kinase (ATP:Deoxyuridine) | ATP + Deoxyuridine → ADP + dUMP + proton | cytosol | 2.7.1.145, 2.7.1.21 | U7E_RS05315 | -
Thymidylate Synthase | dUMP + 5,10-Methylenetetrahydrofolate → 7,8-Dihydrofolate + dTMP | cytosol | 2.1.1.45 | 1158480.3.2264_20.peg | -
DTMP Kinase | ATP + dTMP → ADP + dTDP | cytosol | 2.7.4.12, 2.7.4.13, 2.7.4.9 | U7E_RS10420 | -
adenylate kinase (dTTP) | AMP + dTTP ⇌ ADP + dTDP | cytosol | - | 1158480.3.352_17.peg | -
Nucleoside-Diphosphate Kinase (ATP:dTDP) | ATP + dTDP ⇌ ADP + dTTP | cytosol | 2.7.4.6 | U7E_RS15555 | -
Deoxyuridine Phosphorylase | Deoxyuridine + hydrogenphosphate ⇌ 2-Deoxy-D-ribose 1-phosphate + uracil | cytosol | 2.4.2.1, 2.4.2.2, 2.4.2.3, 2.4.2.4 | (U7E_RS05410 or U7E_RS08850) or U7E_RS05400 | -
Inosine hydrolase | Water + Inosine → Hypoxanthine + D-ribose | cytosol | 3.2.2.8 | U7E_RS09375 | -
Nucleoside-Diphosphate Kinase (ATP:GDP) | ATP + GDP ⇌ ADP + GTP | cytosol | 2.7.4.6 | U7E_RS15555 | -
Nucleoside-Diphosphate Kinase (ATP:UDP) | ATP + UDP ⇌ ADP + UTP | cytosol | 2.7.4.6 | 1158480.3.2304_16.peg | -
CTP Synthase (NH3) | ATP + Ammonium + UTP → ADP + CTP + 2 proton + hydrogenphosphate | cytosol | 6.3.4.2 | U7E_RS05355 | -
UTPcytidine 5-phosphotransferase | Cytidine + UTP → CMP + proton + UDP | cytosol | 2.7.1.48 | U7E_RS16250 | -
ribonucleoside-triphosphate reductase (UTP) | Reduced thioredoxin + UTP → dUTP + Water + Oxidized thioredoxin | cytosol | 1.17.4.2 | U7E_RS07755 | -
adenylate kinase (dUTP) | AMP + dUTP ⇌ ADP + dUDP | cytosol | - | 1158480.3.352_17.peg | -
Nucleoside-Diphosphate Kinase (ATP:dUDP) | ATP + dUDP ⇌ ADP + dUTP | cytosol | 2.7.4.6 | U7E_RS15555 | -
Uridine triphosphate:AMP phosphotransferase | AMP + UTP ⇌ ADP + UDP | cytosol | 2.7.4.10 | 1158480.3.352_17.peg | -
5-Nucleotidase (AMP) | AMP + Water → Adenosine + hydrogenphosphate | cytosol | 3.1.3.5 | U7E_RS08355 | -
Purine-Nucleoside Phosphorylase (Adenosine) | Adenosine + hydrogenphosphate ⇌ Adenine + alpha-D-Ribose 1-phosphate | cytosol | 2.4.2.1 | U7E_RS08850 or U7E_RS05410 | -
Purine-Nucleoside Phosphorylase (Xanthosine) | hydrogenphosphate + xanthosine ⇌ alpha-D-Ribose 1-phosphate + Xanthine | cytosol | 2.4.2.-, 2.4.2.1 | U7E_RS08850 or U7E_RS05410 | -
Ribonucleoside-Diphosphate Reductase (ADP) | ADP + Reduced thioredoxin → dADP + Water + Oxidized thioredoxin | cytosol | 1.17.4.1 | U7E_RS11715 and U7E_RS11720 and U7E_RS11710 | -
adenylate kinase (dATP) | AMP + dATP ⇌ ADP + dADP | cytosol | - | 1158480.3.352_17.peg | -
guanylate kinase (GMPdATP) | dATP + GMP ⇌ dADP + GDP | cytosol | 2.7.4.8 | U7E_RS14280 | -
Nucleoside-Diphosphate Kinase (ATP:dADP) | ATP + dADP ⇌ ADP + dATP | cytosol | 2.7.4.6 | U7E_RS15555 | -
ATP:AMP Phosphotransferase Ec:2.7.4.11 | ATP + dAMP(2-) ⇌ ADP + dADP | cytosol | 2.7.4.11 | U7E_RS05860 | -
Ribonucleoside-Diphosphate Reductase (GDP) | GDP + Reduced thioredoxin → dGDP + Water + Oxidized thioredoxin | cytosol | 1.17.4.1 | U7E_RS11710 and U7E_RS11720 and U7E_RS11715 | -
adenylate kinase (dGTP) | AMP + dGTP ⇌ ADP + dGDP | cytosol | - | 1158480.3.352_17.peg | -
Deoxyguanylate Kinase (dGMP:ATP) | ATP + dGMP ⇌ ADP + dGDP | cytosol | 2.7.4.12, 2.7.4.13, 2.7.4.8 | U7E_RS14280 | -
Nucleoside-Diphosphate Kinase (ATP:dGDP) | ATP + dGDP ⇌ ADP + dGTP | cytosol | 2.7.4.6 | U7E_RS15555 | -
Ribonucleoside-Diphosphate Reductase (UDP) | Reduced thioredoxin + UDP → dUDP + Water + Oxidized thioredoxin | cytosol | 1.17.4.1 | U7E_RS11710 and U7E_RS11720 and U7E_RS11715 | -
ribonucleoside-triphosphate reductase (ATP) | ATP + Reduced thioredoxin → dATP + Water + Oxidized thioredoxin | cytosol | 1.17.4.2 | U7E_RS07755 | -
ribonucleoside-triphosphate reductase (GTP) | GTP + Reduced thioredoxin → dGTP + Water + Oxidized thioredoxin | cytosol | 1.17.4.2 | U7E_RS07755 | -
Thymidine Kinase (ATP:Thymidine) | ATP + Thymidine → ADP + dTMP + proton | cytosol | 2.7.1.145, 2.7.1.21 | U7E_RS05315 | -
uridylate kinase (UMP) | ATP + UMP → ADP + UDP | cytosol | 2.7.4.22 | - | -
Adenylosuccinate Synthase | L-aspartate + GTP + IMP → N6-(1,2-Dicarboxyethyl)-AMP + GDP + 2 proton + hydrogenphosphate | cytosol | 6.3.4.4 | 1158480.3.853.peg | -
ITPcytidine 5-phosphotransferase | Cytidine + ITP(3-) → CMP + proton + IDP(3-) | cytosol | 2.7.4.14 | U7E_RS15595 | -
Nucleoside-Diphosphate Kinase (ATP:IDP) | ATP + IDP(3-) ⇌ ADP + ITP(3-) | cytosol | 2.7.4.6 | U7E_RS15555 | -
Deoxyadenosine Kinase | ATP + 2-deoxyadenosine → ADP + dAMP(2-) + proton | cytosol | 2.7.1.145, 2.7.1.74, 2.7.1.76 | (U7E_RS10865 or U7E_RS10860) and (U7E_RS10865 or U7E_RS10860) | -
5-Nucleotidase (dAMP) | dAMP(2-) + Water → 2-deoxyadenosine + hydrogenphosphate | cytosol | 3.1.3.5, 3.1.3.89 | U7E_RS08355 | -
Guanylate Kinase (GMP:ATP) | ATP + GMP ⇌ ADP + GDP | cytosol | 2.7.4.8 | U7E_RS14280 | -
GMP Reductase | GMP + 2 proton + Nicotinamide adenine dinucleotide phosphate - reduced → IMP + Nicotinamide adenine dinucleotide phosphate + Ammonium | cytosol | 1.7.1.7 | 1158480.3.2176.peg | -
IMP Dehydrogenase | Water + IMP + Nicotinamide adenine dinucleotide → proton + Nicotinamide adenine dinucleotide - reduced + Xanthosine 5-phosphate | cytosol | 1.1.1.205 | 1158480.3.1214_21.peg | -
GMP Synthase | ATP + L-glutamine + Water + Xanthosine 5-phosphate → AMP + L-glutamate + GMP + 2 proton + Diphosphate | cytosol | 6.3.5.2 | 1158480.3.1213_17.peg | -
5-Nucleotidase (GMP) | GMP + Water → Guanosine + hydrogenphosphate | cytosol | 3.1.3.5 | U7E_RS08355 | -
Guanosine ribohydrolase | Guanosine + Water → Guanine + D-ribose | cytosol | 3.2.2.1 | U7E_RS09375 | -
5-Nucleotidase (XMP) | Water + Xanthosine 5-phosphate → hydrogenphosphate + xanthosine | cytosol | 3.1.3.5 | U7E_RS08355 | -
Xanthosine hydrolase | Water + xanthosine → D-ribose + Xanthine | cytosol | 3.2.2.8 | U7E_RS09375 | -
5-Nucleotidase (dGMP) | dGMP + Water → Deoxyguanosine + hydrogenphosphate | cytosol | 3.1.3.5, 3.1.3.89 | U7E_RS08355 | -
ATP:Deoxyguanosine 5-Phosphotransferase | ATP + Deoxyguanosine → ADP + dGMP + proton | cytosol | 2.7.1.113 | (U7E_RS10865 or U7E_RS10860) and (U7E_RS10865 or U7E_RS10860) | -